Steroid hormone biosynthesis in Eggerthella sp. CAG:298 (metagenomic species pangenome msp_0584)
Subsystem of Gut microbiome atlas model msp_0584, a genome-scale metabolic model of Eggerthella sp. CAG:298 (metagenomic species pangenome msp_0584). It holds 14 reactions.
The model file names no subsystems; reactions are grouped by the subsystem or pathway that their identifiers have in BiGG, VMH, KEGG or MetaCyc, so a group may be only a fragment of its pathway.

reaction | equation | compartment | EC | gene rule | PMID
rxn01336: Testosterone:NAD+ oxidoreductase | NADH + H+ + Androstenedione => NAD + Testosterone | cytosol | 1.1.1.51, 1.1.1.63, 1.1.1.239 | - | -
rxn01338: Testosterone:NADP+ 17-oxidoreductase | NADPH + H+ + Androstenedione => NADP + Testosterone | cytosol | 1.1.1.51, 1.1.1.64 | - | -
rxn02444: 3beta-Hydroxyandrost-5-en-17-one 3-sulfate sulfohydrolase | H2O + Dehydroepiandrosterone sulfate => Sulfate + H+ + DHA | cytosol | 3.1.6.2 | - | -
rxn14180: Cholesterol-sulfate sulfohydrolase | Sulfate + Cholesterol <=> H2O + Cholesterol sulfate | cytosol | 3.1.6.2 | - | -
rxn14238: Pregnenolone-sulfate sulfohydrolase | Sulfate + Pregnenolone <=> H2O + Pregnenolone sulfate | cytosol | 3.1.6.2 | - | -
rxn02446: Androst-5-ene-3beta,17beta-diol:NAD+ oxidoreductase | NADH + H+ + DHA => NAD + Androstenediol | cytosol | 1.1.1.51 | - | -
rxn02447: Androst-5-ene-3beta,17beta-diol:NADP+ oxidoreductase | NADPH + H+ + DHA => NADP + Androstenediol | cytosol | 1.1.1.51 | - | -
rxn02798: Estrone 3-sulfate sulfohydrolase | H2O + Estrone 3-sulfate => Sulfate + H+ + Estrone | cytosol | 3.1.6.1 | - | -
rxn01692: Estradiol-17beta:NAD+ 17-oxidoreductase | NADH + H+ + Estrone => NAD + Estradiol | cytosol | 1.1.1.51, 1.1.1.62 | - | -
rxn01693: Estradiol-17beta:NADP+ 17-oxidoreductase | NADPH + H+ + Estrone => NADP + Estradiol | cytosol | 1.1.1.51, 1.1.1.62 | - | -
rxn03301: Cortolone:NAD+ oxidoreductase | NADH + H+ + Urocortisone => NAD + Cortolone | cytosol | 1.1.1.53 | - | -
rxn03304: Cortol:NAD+ oxidoreductase | NADH + H+ + Urocortisol => NAD + Cortol | cytosol | 1.1.1.53 | - | -
rxn03313: 3alpha,20alpha,21-Trihydroxy-5beta-pregnane-11-one:NAD+ | NADH + H+ + 5beta-Pregnane-3alpha,21-diol-11,20-dione => NAD + 3alpha,20alpha,21-Trihydroxy-5beta-pregnane-11-one | cytosol | 1.1.1.53 | - | -
rxn03316: Pregnanediol:NAD+ oxidoreductase | NADH + H+ + 3alpha-Hydroxy-5beta-pregnane-20-one => NAD + Diol | cytosol | 1.1.1.53 | - | -